One subsystem of AGORA2 Bacillus cereus VD196, a genome-scale metabolic model of Bacillus cereus VD196, version 2.01: 14 reactions and 30 genes.

- 5-amino-1-(5-phospho-D-ribosyl)imidazole-4-carboxylate + proton -> 5-amino-1-(5-phospho-D-ribosyl)imidazole + Carbon dioxide in the cytosol. 5aizc decarboxylase (EC 4.1.1.21), encoded by (IKE_RS16430 and IKE_RS16435) or IKE_RS16435 or IKE_RS16430.
- 5-Hydroxyisourate + Water <-> 5-Hydroxy-2-oxo-4-ureido-2,5-dihydro-1H-imidazole-5-carboxylate + proton in the cytosol. 5-Hydroxyisourate amidohydrolase, encoded by IKE_RS14860 or WP_000139972.1 or WP_001108367.1.
- Adenosine + Water -> Adenine + D-ribose in the cytosol. adenosine hydrolase (EC 3.2.2.8), encoded by IKE_RS06545 or IKE_RS30800 or IKE_RS08275 or IKE_RS13130 or IKE_RS09305 or WP_013141937.1 or IKE_RS21595 or WP_001223682.1.
- 2-deoxyadenosine + hydrogenphosphate <-> 2-Deoxy-D-ribose 1-phosphate + Adenine in the cytosol. Purine-Nucleoside Phosphorylase (Deoxyadenosine) (EC 2.4.2.1), encoded by (IKE_RS20685 or IKE_RS25525 or IKE_RS02220) or (WP_001078446.1 or WP_000110703.1).
- Deoxyguanosine + hydrogenphosphate <-> 2-Deoxy-D-ribose 1-phosphate + Guanine in the cytosol. Purine-Nucleoside Phosphorylase (Deoxyguanosine) (EC 2.4.2.1, 2.4.2.4), encoded by (IKE_RS25525 or IKE_RS20685 or IKE_RS02220) or (WP_000110703.1 or WP_001078446.1).
- Deoxyinosine + hydrogenphosphate <-> 2-Deoxy-D-ribose 1-phosphate + Hypoxanthine in the cytosol. Purine-Nucleoside Phosphorylase (Deoxyinosine) (EC 2.4.2.1, 2.4.2.4), encoded by (IKE_RS02220 or IKE_RS25525 or IKE_RS20685) or (WP_001078446.1 or WP_000110703.1).
- Inosine + hydrogenphosphate <-> Hypoxanthine + alpha-D-Ribose 1-phosphate in the cytosol. Purine-Nucleoside Phosphorylase (Inosine) (EC 2.4.2.1, 2.4.2.15), encoded by (IKE_RS20685 or IKE_RS25525 or IKE_RS02220) or (WP_001078446.1 or WP_000110703.1).
- Nebularine + hydrogenphosphate <-> Purine + alpha-D-Ribose 1-phosphate in the cytosol. Purine nucleoside:orthophosphate ribosyltransferase, encoded by WP_001078446.1 or WP_000110703.1.
- Guanosine + hydrogenphosphate <-> Guanine + alpha-D-Ribose 1-phosphate in the cytosol. Purine-Nucleoside Phosphorylase (Guanosine) (EC 2.4.2.1, 2.4.2.15), encoded by (IKE_RS20685 or IKE_RS25525 or IKE_RS02220) or (WP_001078446.1 or WP_000110703.1).
- hydrogenphosphate + Urate-3-ribonucleoside <-> alpha-D-Ribose 1-phosphate + Urate in the cytosol. Urate-3-ribonucleoside:orthophosphate D-ribosyltransferase, encoded by IKE_RS04070 or WP_001983022.1 or IKE_RS25530 or WP_001243069.1.
- allantoate + Water <-> (-)-Ureidoglycolate + Urea in the cytosol. Allantoate amidinohydrolase (EC 3.5.3.4), encoded by WP_016125114.1.
- Water + IMP -> Inosine + hydrogenphosphate in the cytosol. 5-Nucleotidase (IMP) (EC 3.1.3.5, 3.1.3.99), encoded by IKE_RS10580 or IKE_RS25455.
- 5-Phospho-alpha-D-ribose 1-diphosphate + Xanthine -> Diphosphate + Xanthosine 5-phosphate in the cytosol. xanthine phosphoribosyltransferase (EC 2.4.2.22, 2.4.2.8), encoded by (IKE_RS15825 or IKE_RS27020) or (WP_000866484.1 or IKE_RS02770).
- Water + O2 + Xanthine -> Hydrogen peroxide + Urate in the cytosol. Xanthine:Oxygen Oxidoreductase (EC 1.17.3.2), encoded by WP_000940078.1.

Subsystem: Purine catabolism